Peptidoglycan biosynthesis in Neisseria meningitidis
Subsystem of 487.3172 (emmamglass/ProbioticsAndWomensHealth), a genome-scale metabolic model of Neisseria meningitidis. It holds 8 reactions and 10 genes.
The model file names no subsystems; reactions are grouped by the subsystem or pathway that their identifiers have in BiGG, VMH, KEGG or MetaCyc, so a group may be only a fragment of its pathway.
Gene identifiers with a prefix, such as tmai:FVE67_06405, appear to be sequence matches in KEGG and can belong to other species.

reaction | equation | compartment | EC | gene rule | PMID
Undecaprenyl-diphosphate phosphohydrolase | Bactoprenyl diphosphate + H2O -> Undecaprenylphosphate + Phosphate + 2 H+ | cytosol | 3.6.1.27 | tmai:FVE67_06405 or nme:NMB0408 or psed:DM292_00360 | -
Udpmurac(Oyl-L-Ala-D-Gamma-Glu-L-Lys-D-Ala-D-Ala):Undecaprenyl-Phosphate Phospho-N-Acetylmuramoyl-Pentapeptide-Transferase | UDPMurAc(oyl-L-Ala-D-gamma-Glu-L-Lys-D-Ala-D-Ala) + Undecaprenylphosphate <-> MurAc(oyl-L-Ala-D-gamma-Glu-L-Lys-D-Ala-D-Ala)-diphospho- undecaprenol + UMP | cytosol | 2.7.8.13 | nme:NMB0418 | -
Udp-N-Acetylmuramoyl-L-Alanyl-Gamma-D-Glutamyl-Meso-2,6-Diaminopimeloyl-D-Alanyl-D-Alanine:Undecaprenyl-Phosphate Phospho-N-Acetylmuramoyl-Pentapeptide-Transferase | UDP-N-acetylmuramoyl-L-alanyl-D-glutamyl-6-carboxy-L-lysyl-D-alanyl- D-alanine + Undecaprenylphosphate <-> Undecaprenyl-diphospho-N-acetylmuramoyl-L-alanyl-D-glutamyl-meso-2-6-diaminopimeloyl-D-alanyl-D-alanine + UMP | cytosol | 2.7.8.13 | nme:NMB0418 | -
Udp-N-Acetyl-D-Glucosamine:Undecaprenyl-Diphospho-N-Acetylmuramoyl-L-Alanyl-Gamma-D-Glutamyl-Meso-2,6-Diaminopimeloyl-D-Alanyl-D-Alanine 4-Beta-N-Acetylglucosaminlytransferase | Undecaprenyl-diphospho-N-acetylmuramoyl-L-alanyl-D-glutamyl-meso-2-6-diaminopimeloyl-D-alanyl-D-alanine + UDP-N-acetylglucosamine <-> Undecaprenyl-diphospho-N-acetylmuramoyl--N-acetylglucosamine-L-ala-D-glu-meso-2-6-diaminopimeloyl-D-ala-D-ala + UDP | cytosol | 2.4.1.227 | nmd:NMBG2136_1680 or lxy:O159_16300 | -
Udp-N-Acetyl-D-Glucosamine:N-Acetyl-Alpha-D-Muramyl(Oyl-L-Ala-Gamma-D-Glu-L-Lys-D-Ala-D-Ala)-Diphosphoundecaprenol 4-Beta-N-Acetylglucosaminlytransferase | UDP-N-acetylglucosamine + MurAc(oyl-L-Ala-D-gamma-Glu-L-Lys-D-Ala-D-Ala)-diphospho- undecaprenol <-> Undecaprenyl-diphospho-N-acetylmuramoyl-(N-acetylglucosamine)-L-alanyl-gamma-D-glutamyl-L-lysyl-D-alanyl-D-alanine + UDP | cytosol | 2.4.1.227 | nmd:NMBG2136_1680 or lxy:O159_16300 | -
Udp-N-Acetylmuramoyl-L-Alanyl-D-Glutamyl-L-Lysine:Alanyl-D-Alanine Ligase (Adp-Forming) | UDP-N-acetylmuramoyl-L-alanyl-D-glutamyl-L-lysine + ATP + Ala-Ala <-> UDP-N-acetylmuramoyl-L-alanyl-D-glutamyl-L-lysyl-D-alanyl-D-alanine + ADP + Phosphate + H+ | cytosol | 6.3.2.10 | nmp:NMBB_0457 or halk:CUU95_12670 or hmo:HM1_1592 or net:Neut_0908 | -
UDP-N-acetylmuramoyl-L-alanyl-D-glutamate:L-lysine ligase | ATP + L-Lysine + UDP-N-acetylmuramoyl-L-alanyl-D-glutamate -> UDP-N-acetylmuramoyl-L-alanyl-gamma-D-glutamyl-L-lysine + ADP + Phosphate + H+ | cytosol | 6.3.2.7 | - | -
UDP-N-acetylmuramoyl-L-alanyl-D-glutamyl-L-lysine:alanyl-D-alanine | UDP-N-acetylmuramoyl-L-alanyl-gamma-D-glutamyl-L-lysine + ATP + Ala-Ala -> UDPMurAc(oyl-L-Ala-D-gamma-Glu-L-Lys-D-Ala-D-Ala) + ADP + Phosphate + H+ | cytosol | 6.3.2.10 | - | -

Genes: tmai:FVE67_06405, nme:NMB0408, psed:DM292_00360, nme:NMB0418, nmp:NMBB_0457, halk:CUU95_12670, hmo:HM1_1592, net:Neut_0908, nmd:NMBG2136_1680, lxy:O159_16300